Primary bile acid biosynthesis in an organism or community that the file does not name
Subsystem of Burkholderia_SEED_model (YongNie-PKU/GSMM-models), a genome-scale metabolic model of an organism or community that the file does not name. It holds 7 reactions and 14 genes.
The model file names no subsystems; reactions are grouped by the subsystem or pathway that their identifiers have in BiGG, VMH, KEGG or MetaCyc, so a group may be only a fragment of its pathway.

1. chenodeoxycholoyltaurine amidohydrolase, EC 3.5.1.24, 3.5.1.74
   H2O + Taurochenodeoxycholate <-> Taurine + Chenodiol  (cytosol_0)
   Genes: ABE32188.1 or ABE36257.1

2. Taurocholate amidohydrolase, EC 3.5.1.24
   H2O + Taurocholate <-> Taurine + Cholate  (cytosol_0)
   Genes: ABE32188.1 or ABE36257.1

3. choloyl-CoA hydrolase, EC 3.1.2.27
   H2O + Choloyl-CoA <-> CoA + 2 H+ + Cholate  (cytosol_0)
   Genes: ABE36173.1 or ABE29417.1 or ABE34866.1

4. Glycocholate amidohydrolase, EC 3.5.1.24
   H2O + Glycocholate <-> Glycine + Cholate  (cytosol_0)
   Genes: ABE36257.1 or ABE32188.1

5. Glycochenodeoxycholate amidohydrolase, EC 3.5.1.24
   H2O + Glycochenodeoxycholate <-> Glycine + Chenodiol  (cytosol_0)
   Genes: ABE32188.1 or ABE36257.1

6. 3alpha 7alpha 12alpha 24 tetrahydroxy 5beta cholestanoyl CoA NAD plus oxidoreductase, EC 1.1.1.35
   NAD + 3alpha,7alpha,12alpha,24-Tetrahydroxy-5beta-cholestanoyl-CoA <-> NADH + H+ + 3alpha,7alpha,12alpha-Trihydroxy-5beta-24-oxocholestanoyl-CoA  (cytosol_0)
   Genes: ABE30695.1 or ABE36901.1 or ABE36203.1 or ABE36797.1 or ABE33051.1 or ABE31563.1 or ABE36494.1 or ABE32172.1 or ABE29796.1

7. 3alpha 7alpha 24 trihydroxy 5beta cholestanoyl CoA NAD plus oxidoreductase, EC 1.1.1.35
   NAD + 3alpha,7alpha,24-Trihydroxy-5beta-cholestanoyl-CoA <-> NADH + H+ + 3alpha,7alpha-Dihydroxy-5beta-24-oxocholestanoyl-CoA  (cytosol_0)
   Genes: ABE33051.1 or ABE36797.1 or ABE29796.1 or ABE32172.1 or ABE36494.1 or ABE31563.1 or ABE36203.1 or ABE36901.1 or ABE30695.1

Genes: ABE32188.1, ABE36257.1, ABE36173.1, ABE29417.1, ABE34866.1, ABE30695.1, ABE36901.1, ABE36203.1, ABE36797.1, ABE33051.1, ABE31563.1, ABE36494.1, ABE32172.1, ABE29796.1